One subsystem of AGORA2 Escherichia coli 2770900, a genome-scale metabolic model of Escherichia coli 2770900, version 2.01: 32 reactions and 42 genes.

1. 5-dehydro-D-gluconate reductase, EC 1.1.1.69
   5-Dehydro-D-gluconate + H+ + NADPH <-> D-gluconate + NADP+  (cytosol)
   MetaNetX MNXR7181

2. Gluconate dehydratase, EC 4.2.1.39
   D-gluconate -> 2-Dehydro-3-deoxy-D-gluconate + H2O  (cytosol)
   Genes: WP_001273741.1
   MetaNetX MNXR7637

3. gluconokinase, EC 2.7.1.12
   ATP + D-gluconate -> 6-Phospho-D-gluconate + ADP + H+  (cytosol)
   Genes: (WP_000108330.1 or EC2770900_RS18890) or (WP_000108330.1 or EC2770900_RS18890)
   Rhea 19436; KEGG R01737; MetaNetX MNXR100390

4. 6-phosphogluconate dehydratase, EC 4.2.1.12
   6-Phospho-D-gluconate -> 2-Dehydro-3-deoxy-D-gluconate 6-phosphate + H2O  (cytosol)
   Genes: 1116014.3.2011_2.peg
   MetaNetX MNXR1874

5. 2-dehydro-3-deoxy-phosphogluconate aldolase, EC 4.1.2.14
   2-Dehydro-3-deoxy-D-gluconate 6-phosphate -> Glyceraldehyde 3-phosphate + Pyruvate  (cytosol)

6. 2-Deoxy-D-ribose-5-phosphate acetaldehyde-lyase, EC 4.1.2.4
   2-deoxy-D-ribose 5-phosphate(2-) <-> Acetaldehyde + Glyceraldehyde 3-phosphate  (cytosol)
   Genes: EC2770900_RS24305
   MetaNetX MNXR50871

7. Transaldolase, EC 2.2.1.2
   Glyceraldehyde 3-phosphate + Sedoheptulose 7-phosphate <-> D-Erythrose 4-phosphate + D-Fructose 6-phosphate  (cytosol)
   Genes: 1116014.3.2597_41.peg or 1116014.3.4_41.peg
   KEGG R01827; MetaNetX MNXR104715

8. Sedoheptulose 1,7-bisphosphate D-glyceraldehyde-3-phosphate-lyase, EC 4.1.2.13
   Sedoheptulose 1,7-bisphosphate <-> Dihydroxyacetone phosphate + D-Erythrose 4-phosphate  (cytosol)
   Genes: EC2770900_RS16040 or EC2770900_RS11550
   MetaNetX MNXR2186

9. Transketolase, EC 2.2.1.1
   D-Erythrose 4-phosphate + D-xylulose 5-phosphate(2-) <-> D-Fructose 6-phosphate + Glyceraldehyde 3-phosphate  (cytosol)
   Genes: 1116014.3.2598_42.peg or 1116014.3.3163_42.peg
   KEGG R01830; MetaNetX MNXR104869

10. D-xylulose-5-phosphate:thiamin diphosphate glycolaldehydetransferase
   H+ + Thiamine diphosphate + D-xylulose 5-phosphate(2-) <-> alpha,beta-Dihydroxyethyl-ThDP + Glyceraldehyde 3-phosphate  (cytosol)
   Genes: WP_001721123.1

11. Transketolase, EC 2.2.1.1
   alpha-D-Ribose 5-phosphate + D-xylulose 5-phosphate(2-) <-> Glyceraldehyde 3-phosphate + Sedoheptulose 7-phosphate  (cytosol)
   Genes: 1116014.3.2598_42.peg or 1116014.3.3163_42.peg
   MetaNetX MNXR104868

12. ATPSedoheptulose 7-phosphate 1-phosphotransferase, EC 2.7.1.11
   ATP + Sedoheptulose 7-phosphate -> ADP + H+ + Sedoheptulose 1,7-bisphosphate  (cytosol)
   Genes: EC2770900_RS05485
   MetaNetX MNXR4174

13. Phosphogluconate Dehydrogenase, EC 1.1.1.351, 1.1.1.44
   6-Phospho-D-gluconate + NADP+ -> CO2 + NADPH + D-ribulose 5-phosphate(2-)  (cytosol)
   Genes: 1116014.3.2185_18.peg
   Rhea 10119; KEGG R01528; MetaNetX MNXR100389

14. Ribulose 5-Phosphate 3-Epimerase, EC 5.1.3.1
   D-ribulose 5-phosphate(2-) <-> D-xylulose 5-phosphate(2-)  (cytosol)
   Genes: (WP_000816280.1 or EC2770900_RS18625) or (EC2770900_RS11250 or WP_001100786.1)
   KEGG R01529; MetaNetX MNXR104083

15. Ribose-5-Phosphate Isomerase, EC 5.3.1.6
   alpha-D-Ribose 5-phosphate <-> D-ribulose 5-phosphate(2-)  (cytosol)
   Genes: 1116014.3.4418_40.peg
   MetaNetX MNXR104084

16. Deoxyribokinase, EC 2.7.1.15
   ATP + 2-deoxy-D-ribose -> 2-deoxy-D-ribose 5-phosphate(2-) + ADP + H+  (cytosol)
   Genes: WP_001300603.1 or WP_000621656.1 or EC2770900_RS20565
   Rhea 30874; KEGG R02750; MetaNetX MNXR97781

17. 2-Deoxy-D-Ribose 1-Phosphate 1, 5-Phosphomutase Ec:5.4.2.7
   2-Deoxy-D-ribose 1-phosphate <-> 2-deoxy-D-ribose 5-phosphate(2-)  (cytosol)
   Genes: (WP_000816471.1 or WP_000090635.1 or EC2770900_RS24315) or EC2770900_RS22715
   MetaNetX MNXR4396

18. beta-D-Glucose-6-phosphateNADP+ 1-oxoreductase, EC 1.1.1.49
   beta-D-glucose 6-phosphate + NADP+ <-> 6-phospho-D-glucono-1,5-lactone + H+ + NADPH  (cytosol)
   Genes: 1116014.3.2012_46.peg
   MetaNetX MNXR2456

19. 6-Phosphogluconolactonase, EC 3.1.1.31
   6-phospho-D-glucono-1,5-lactone + H2O -> 6-Phospho-D-gluconate + H+  (cytosol)
   Genes: 1116014.3.787_32.peg
   Rhea 12559; KEGG R02035; MetaNetX MNXR102539

20. glucose 6-phosphate dehydrogenase
   D-Glucose 6-phosphate + NADP+ -> 6-phospho-D-glucono-1,5-lactone + H+ + NADPH  (cytosol)
   Genes: 1116014.3.2012_46.peg

21. Glucose dehydrogenase (ubiquinone-8 as acceptor), periplasmatic
   D-glucose [periplasm] + H2O [periplasm] + Ubiquinone-8 [cytosol] -> D-gluconate [periplasm] + H+ [periplasm] + Ubiquinol-8 [cytosol]

22. D-glucose:ubiquinone oxidoreductase
   D-glucose + Ubiquinone-8 -> Gluconolactone + Ubiquinol-8  (cytosol)
   Genes: WP_001725701.1

23. beta-D-Glucose:quinone 1-oxoreductase (menaquinone)
   beta D-glucose + Menaquinone 8 <-> Gluconolactone + Menaquinol 8  (cytosol)
   Genes: 1116014.3.118_17.peg

24. beta-D-Glucose:quinone 1-oxoreductase (ubiquinone), irreversible
   beta D-glucose + Ubiquinone-8 -> Gluconolactone + Ubiquinol-8  (cytosol)
   Genes: 1116014.3.118_17.peg

25. ATP:Sedoheptulose 1-Phosphotransferase, EC 2.7.1.3
   Sedoheptulose + ATP <-> Sedoheptulose 1-phosphate + ADP + H+  (cytosol)
   Genes: EC2770900_RS01030
   KEGG R03819

26. L-idonate 5-dehydrogenase, EC 1.1.1.264
   5-Dehydro-D-gluconate + H+ + NADH <-> L-Idonate + NAD+  (cytosol)
   MetaNetX MNXR21918

27. Phosphopentomutase, EC 5.4.2.-, 5.4.2.2, 5.4.2.7
   alpha-D-Ribose 1-phosphate <-> alpha-D-Ribose 5-phosphate  (cytosol)
   Genes: (EC2770900_RS24315 or WP_000816471.1 or WP_000090635.1) or (EC2770900_RS07265 or WP_000775799.1) or EC2770900_RS22715
   MetaNetX MNXR103115

28. Phosphoribosylpyrophosphate Synthetase, EC 2.7.6.1
   ATP + alpha-D-Ribose 5-phosphate <-> AMP + H+ + 5-Phospho-alpha-D-ribose 1-diphosphate  (cytosol)
   Genes: WP_001298109.1 or EC2770900_RS06650
   MetaNetX MNXR103215

29. Ribokinase, EC 2.7.1.15
   ATP + D-ribose -> ADP + H+ + alpha-D-Ribose 5-phosphate  (cytosol)
   Genes: WP_000621656.1 or EC2770900_RS20565 or WP_001300603.1
   MetaNetX MNXR103431

30. D-Ribulokinase, EC 2.7.1.47
   ATP + D-ribulose -> ADP + H+ + D-ribulose 5-phosphate(2-)  (cytosol)
   Genes: (WP_000951778.1 or EC2770900_RS00290) or (WP_000551481.1 or EC2770900_RS15330) or (WP_001195602.1 or EC2770900_RS11585)

31. L-ribulokinase (L-ribulose), EC 2.7.1.16
   ATP + L-Ribulose -> ADP + H+ + L-Ribulose 5-phosphate  (cytosol)
   Genes: EC2770900_RS00290 or WP_000951778.1
   MetaNetX MNXR5448

32. Xylulokinase, EC 2.7.1.17
   ATP + D-xylulose -> ADP + H+ + D-xylulose 5-phosphate(2-)  (cytosol)
   Genes: EC2770900_RS19450
   KEGG R01639; MetaNetX MNXR105255

Genes: WP_001300603.1, WP_000621656.1, EC2770900_RS20565, EC2770900_RS24305, 1116014.3.2011_2.peg, EC2770900_RS16040, EC2770900_RS11550, 1116014.3.2012_46.peg, WP_001273741.1, WP_001725701.1, 1116014.3.2185_18.peg, WP_000108330.1, EC2770900_RS18890, 1116014.3.118_17.peg, EC2770900_RS01030, EC2770900_RS05485, 1116014.3.787_32.peg, EC2770900_RS24315, WP_000816471.1, WP_000090635.1, EC2770900_RS07265, WP_000775799.1, EC2770900_RS22715, WP_001298109.1, EC2770900_RS06650, WP_000951778.1, EC2770900_RS00290, WP_000551481.1, EC2770900_RS15330, WP_001195602.1, EC2770900_RS11585, WP_000816280.1, EC2770900_RS18625, EC2770900_RS11250, WP_001100786.1, 1116014.3.4418_40.peg, 1116014.3.2597_41.peg, 1116014.3.4_41.peg, WP_001721123.1, 1116014.3.2598_42.peg, 1116014.3.3163_42.peg, EC2770900_RS19450

Subsystem: Pentose phosphate pathway